Cardiolipin Biosynthesis CL(16:0/18:1(9Z)/18:1(11Z)/18:1(11Z)) (SMP0098469, PW099492)

Organism: Drosophila melanogaster
Category: Metabolic

Steps:
1. NADH + Dihydroxyacetone phosphate + Hydrogen Ion => NAD + Glycerol 3-phosphate; catalyst: Glycerol-3-phosphate dehydrogenase [NAD(+)], cytoplasmic (Gpdh)
2. Palmityl-CoA + Glycerol 3-phosphate => Coenzyme A + LPA(16:0/0:0); catalyst: BcDNA.GH07066 (mino)
3. Oleoyl-CoA + LPA(16:0/0:0) => Coenzyme A + PA(16:0/18:1(9Z)); catalyst: 1-acyl-sn-glycerol-3-phosphate acyltransferase (Agpat1)
4. Transport: PA(16:0/18:1(9Z)) [Mitochondrial Outer Membrane] => PA(16:0/18:1(9Z)) [Mitochondrial Inner Membrane]
5. PA(16:0/18:1(9Z)) + Cytidine triphosphate => CDP-DG(16:0/18:1(9Z)) + Pyrophosphate; catalyst: Phosphatidate cytidylyltransferase (CdsA-RA); EC 2.7.7.41
6. CDP-DG(16:0/18:1(9Z)) + Glycerol 3-phosphate => Cytidine monophosphate + PGP(16:0/18:1(9Z)); catalyst: CDP-diacylglycerol--glycerol-3-phosphate 3-phosphatidyltransferase (PL D); EC 2.7.8.5
7. Water + PGP(16:0/18:1(9Z)) => PG(16:0/18:1(9Z)) + Phosphate; catalyst: Phosphatidylglycerophosphatase and protein-tyrosine phosphatase 1 (PTPMT1)
8. PG(16:0/18:1(9Z)) + CDP-DG(18:1(11Z)/18:1(11Z)) => Cytidine monophosphate + CL(16:0/18:1(9Z)/18:1(11Z)/18:1(11Z)); catalyst: Probable cardiolipin synthase (CMP-forming) (CLS)

Linked pathways:
Glycolysis via Dihydroxyacetone phosphate

Proteins:
Phosphatidate cytidylyltransferase (CdsA-RA, B6IDT4); BcDNA.GH07066 (mino, Q9Y137); 1-acyl-sn-glycerol-3-phosphate acyltransferase (Agpat1, Q9VYJ4); Glycerol-3-phosphate dehydrogenase [NAD(+)], cytoplasmic (Gpdh, Q9VML0); CDP-diacylglycerol--glycerol-3-phosphate 3-phosphatidyltransferase (PL D, Q9VE36); Phosphatidylglycerophosphatase and protein-tyrosine phosphatase 1 (PTPMT1, Q9VCI6); Probable cardiolipin synthase (CMP-forming) (CLS, Q9VBN4)

Metabolites:
CDP-DG(16:0/18:1(9Z)); CDP-DG(18:1(11Z)/18:1(11Z)); CL(16:0/18:1(9Z)/18:1(11Z)/18:1(11Z)); Coenzyme A; Cytidine monophosphate; Cytidine triphosphate; Dihydroxyacetone phosphate; Glycerol 3-phosphate; Hydrogen Ion; LPA(16:0/0:0); NAD; NADH; Oleoyl-CoA; PA(16:0/18:1(9Z)); PG(16:0/18:1(9Z)); PGP(16:0/18:1(9Z)); Palmityl-CoA; Phosphate; Pyrophosphate; Water

Description:
Cardiolipin (CL) is an important component of the inner mitochondrial membrane where it constitutes about 20% of the total lipid composition. It is essential for the optimal function of numerous enzymes that are involved in mitochondrial energy metabolism (Wikipedia). Cardiolipin biosynthesis occurs mainly in the mitochondria, but there also exists an alternative synthesis route for CDP-diacylglycerol that takes place in the endoplasmic reticulum. This second route may supplement this pathway. All membrane-localized enzymes are coloured dark green in the image. First, dihydroxyacetone phosphate (or glycerone phosphate) from glycolysis is used by the cytosolic enzyme glycerol-3-phosphate dehydrogenase [NAD(+)] to synthesize sn-glycerol 3-phosphate. Second, the mitochondrial outer membrane enzyme glycerol-3-phosphate acyltransferase esterifies an acyl-group to the sn-1 position of sn-glycerol 3-phosphate to form 1-acyl-sn-glycerol 3-phosphate (lysophosphatidic acid or LPA). Third, the enzyme 1-acyl-sn-glycerol-3-phosphate acyltransferase converts LPA into phosphatidic acid (PA or 1,2-diacyl-sn-glycerol 3-phosphate) by esterifying an acyl-group to the sn-2 position of the glycerol backbone. PA is then transferred to the inner mitochondrial membrane to continue cardiolipin synthesis. Fourth, magnesium-dependent phosphatidate cytidylyltransferase catalyzes the conversion of PA into CDP-diacylglycerol. Fifth, CDP-diacylglycerol--glycerol-3-phosphate 3-phosphatidyltransferase synthesizes phosphatidylglycerophosphate (PGP). Sixth, phosphatidylglycerophosphatase and protein-tyrosine phosphatase dephosphorylates PGP to form phosphatidylglycerol (PG). Last, cardiolipin synthase catalyzes the synthesis of cardiolipin by transferring a phosphatidyl group from a second CDP-diacylglycerol to PG. It requires a divalent metal cation cofactor.